Cardiolipin Biosynthesis CL(a-13:0/i-20:0/i-19:0/a-13:0)[rac] (PW555209)

Organism: Mus musculus
Category: Metabolic
Propagated by homology from PW498994

Description
Cardiolipin (CL) is an important component of the inner mitochondrial membrane where it constitutes about 20% of the total lipid composition. It is essential for the optimal function of numerous enzymes that are involved in mitochondrial energy metabolism (Wikipedia). Cardiolipin biosynthesis occurs mainly in the mitochondria, but there also exists an alternative synthesis route for CDP-diacylglycerol that takes place in the endoplasmic reticulum. This second route may supplement this pathway. All membrane-localized enzymes are coloured dark green in the image. First, dihydroxyacetone phosphate (or glycerone phosphate) from glycolysis is used by the cytosolic enzyme glycerol-3-phosphate dehydrogenase [NAD(+)] to synthesize sn-glycerol 3-phosphate. Second, the mitochondrial outer membrane enzyme glycerol-3-phosphate acyltransferase esterifies an acyl-group to the sn-1 position of sn-glycerol 3-phosphate to form 1-acyl-sn-glycerol 3-phosphate (lysophosphatidic acid or LPA). Third, the enzyme 1-acyl-sn-glycerol-3-phosphate acyltransferase converts LPA into phosphatidic acid (PA or 1,2-diacyl-sn-glycerol 3-phosphate) by esterifying an acyl-group to the sn-2 position of the glycerol backbone. PA is then transferred to the inner mitochondrial membrane to continue cardiolipin synthesis. Fourth, magnesium-dependent phosphatidate cytidylyltransferase catalyzes the conversion of PA into CDP-diacylglycerol. Fifth, CDP-diacylglycerol--glycerol-3-phosphate 3-phosphatidyltransferase synthesizes phosphatidylglycerophosphate (PGP). Sixth, phosphatidylglycerophosphatase and protein-tyrosine phosphatase dephosphorylates PGP to form phosphatidylglycerol (PG). Last, cardiolipin synthase catalyzes the synthesis of cardiolipin by transferring a phosphatidyl group from a second CDP-diacylglycerol to PG. It requires a divalent metal cation cofactor.

Reactions among these elements
1. Dihydroxyacetone phosphate + NADH => Glycerol 3-phosphate + NAD; catalyst: Glycerol-3-phosphate dehydrogenase [NAD(+)], cytoplasmic (Gpd1)
2. Anteisotridecanoyl-CoA + Glycerol 3-phosphate => Coenzyme A + LysoPA(a-13:0/0:0); catalyst: Glycerol-3-phosphate acyltransferase
3. LysoPA(a-13:0/0:0) + Isoeicosanoyl-CoA => PA(a-13:0/i-20:0) + Coenzyme A; catalyst: 1-Acyl-sn-glycerol-3-phosphate acyltransferase epsilon
4. Cytidine triphosphate + PA(a-13:0/i-20:0) => Pyrophosphate + CDP-DG(a-13:0/i-20:0); catalyst: Phosphatidate cytidylyltransferase 2
5. CDP-DG(a-13:0/i-20:0) + Glycerol 3-phosphate => PGP(a-13:0/i-20:0) + Cytidine monophosphate; catalyst: CDP-diacylglycerol--glycerol-3-phosphate 3-phosphatidyltransferase, mitochondrial

Proteins
Glycerol-3-phosphate dehydrogenase [NAD(+)], cytoplasmic (Gpd1, P13707); Glycerol-3-phosphate dehydrogenase [NAD(+)], cytoplasmic (Gpd1, Q5DTS5); 1-Acyl-sn-glycerol-3-phosphate acyltransferase epsilon (Agpat5, Q9D1E8); 1-acyl-sn-glycerol-3-phosphate acyltransferase epsilon (Agpat5, Q8CGN6); Phosphatidate cytidylyltransferase 2 (Cds2, Q99L43); Phosphatidate cytidylyltransferase 2 (Cds2, Q6NSU1); CDP-diacylglycerol--glycerol-3-phosphate 3-phosphatidyltransferase, mitochondrial (Pgs1, Q8BHF7); CDP-diacylglycerol--glycerol-3-phosphate 3-phosphatidyltransferase, mitochondrial (Pgs1, Q8R4R7); Phosphatidylglycerophosphatase and protein-tyrosine phosphatase 1 (Ptpmt1, Q66GT5); Phosphatidylglycerophosphatase and protein-tyrosine phosphatase 1 (Ptpmt1, Q9D622); Glycerol-3-phosphate acyltransferase; Cardiolipin synthase

Genes in the diagram
Gpam, Crls1

Metabolites
Anteisotridecanoyl-CoA; CDP-DG(a-13:0/i-20:0); CDP-DG(i-19:0/a-13:0); Coenzyme A; Cytidine monophosphate; Cytidine triphosphate; Dihydroxyacetone phosphate; Glycerol 3-phosphate; Hydrogen Ion; Isoeicosanoyl-CoA; LysoPA(a-13:0/0:0); NAD; NADH; PA(a-13:0/i-20:0); PG(16:0/16:0); PGP(a-13:0/i-20:0); Phosphate; Pyrophosphate; Water